# Phosphonate and phosphinate metabolism - Tardiphaga sp. vice154
KEGG pathway tarv00440
Organism: Tardiphaga sp. vice154 (Prokaryotes > Bacteria > Alphaproteobacteria > Tardiphaga)
Projected from a reference pathway through KEGG orthologs, so not all of it need apply to this organism.
Only part of this genome's gene assignments is listed here.
Class: Metabolism > Metabolism of other amino acids

Natural products containing carbon-phosphorous bonds, so-called C-P compounds, are derivatives of phosphonate and phosphinate with substitution of alkyl group for hydrogen of phosphorus-hydrogen bonds. C-P compounds have been found in many organisms, but only protists and bacteria, mostly Actinobacteria, have biosynthetic capacity. A common reaction in the biosynthetic pathway is C-P bond forming reaction from phosphoenolpyruvate (PEP) to phosphonopyruvate (PnPy) catalyzed by PEP phosphomutase. 2-Aminoethylphosphonate (AEP) is the most abundant C-P compound in the natural world. AEP derivatives include phosphonoprotein, phosphonoglycan, and phosphonolipid. Other known C-P compounds are bioactive substances used in medicine (antibiotics) and agriculture (herbicide) such as fosfomycin, FR-33289, rhizocticin, and bialaphos.

Reactions
- 3-Phosphonopyruvate => Phosphonoacetaldehyde. 3-Phosphonopyruvate <=> Phosphonoacetaldehyde + CO2 (R04053, EC 4.1.1.82). Catalysed by phosphonopyruvate decarboxylase: aepY (FIU28_02595).
- Methylphosphonate => alpha-D-Ribose 1-methylphosphonate 5-triphosphate. ATP + Methylphosphonate <=> alpha-D-Ribose 1-methylphosphonate 5-triphosphate + Adenine (R10185, EC 2.7.8.37). Catalysed by alpha-D-ribose 1-methylphosphonate 5-triphosphate synthase subunit PhnL: phnL (FIU28_12460); alpha-D-ribose 1-methylphosphonate 5-triphosphate synthase subunit PhnH: phnH (FIU28_12440); alpha-D-ribose 1-methylphosphonate 5-triphosphate synthase subunit PhnG: phnG (FIU28_12435).
- alpha-D-Ribose 1-methylphosphonate 5-triphosphate => alpha-D-Ribose 1-methylphosphonate 5-phosphate. alpha-D-Ribose 1-methylphosphonate 5-triphosphate + H2O <=> alpha-D-Ribose 1-methylphosphonate 5-phosphate + Diphosphate (R10186, EC 3.6.1.63). Catalysed by alpha-D-ribose 1-methylphosphonate 5-triphosphate diphosphatase: FIU28_12465.
